Serinicoccus-marinus (paromita98/RECONSTRUCTION-OF-GENOME-SCALE-METABOLIC-MODEL): PWY66-429
Organism: Serinicoccus marinus
9 reactions and 5 genes.

1. Octanoyl-[acyl-carrier protein]:malonyl-[acyl-carrier-protein] C-acyltransferase (decarboxylating) (rxn05343_c0), EC 2.3.1.180
   H+ + Octanoyl-ACP + Malonyl-acyl-carrierprotein- => CO2 + 3-oxodecanoyl-acp + ACP  (cytosol)
   Genes: NZ_CP043808_1_105929_107392 or NZ_CP043808_1_1947815_1948801 or NZ_CP043808_1_1949276_1950505 or NZ_CP043808_1_2447651_2446158 or NZ_CP043808_1_2898761_2900296

2. acetyl-CoA:[acyl-carrier-protein] S-acetyltransferase (rxn05349_c0), EC 2.3.1.180
   Acetyl-CoA + ACP <=> CoA + Acetyl-ACP  (cytosol)
   Genes: NZ_CP043808_1_105929_107392 or NZ_CP043808_1_2447651_2446158 or NZ_CP043808_1_2898761_2900296

3. Acyl-[acyl-carrier-protein]:malonyl-[acyl-carrier-protein] C-acyltransferase (decarboxylating) (rxn05347_c0), EC 2.3.1.180
   H+ + Malonyl-acyl-carrierprotein- + Acetyl-ACP => CO2 + Acetoacetyl-ACP + ACP  (cytosol)
   Genes: NZ_CP043808_1_105929_107392 or NZ_CP043808_1_1947815_1948801 or NZ_CP043808_1_1949276_1950505 or NZ_CP043808_1_2447651_2446158 or NZ_CP043808_1_2898761_2900296

4. Malonyl-CoA:[acyl-carrier-protein] S-malonyltransferase (rxn05465_c0), EC 2.3.1.86
   Malonyl-CoA + ACP => CoA + Malonyl-acyl-carrierprotein-  (cytosol)
   Genes: NZ_CP043808_1_105929_107392 or NZ_CP043808_1_2447651_2446158 or NZ_CP043808_1_2898761_2900296

5. Tetradecanoyl-[acyl-carrier protein]:malonyl-[acyl-carrier-protein] C-acyltransferase (decarboxylating) (rxn05344_c0), EC 2.3.1.180
   H+ + Myristoyl-ACP + Malonyl-acyl-carrierprotein- => CO2 + 3-oxohexadecanoyl-acp + ACP  (cytosol)
   Genes: NZ_CP043808_1_105929_107392 or NZ_CP043808_1_1947815_1948801 or NZ_CP043808_1_1949276_1950505 or NZ_CP043808_1_2447651_2446158 or NZ_CP043808_1_2898761_2900296

6. dodecanoyl-[acyl-carrier-protein]:malonyl-[acyl-carrier-protein] C-acyltransferase (decarboxylating) (rxn05345_c0), EC 2.3.1.180
   H+ + Dodecanoyl-ACP + Malonyl-acyl-carrierprotein- => CO2 + 3-oxotetradecanoyl-acp + ACP  (cytosol)
   Genes: NZ_CP043808_1_105929_107392 or NZ_CP043808_1_1947815_1948801 or NZ_CP043808_1_1949276_1950505 or NZ_CP043808_1_2447651_2446158 or NZ_CP043808_1_2898761_2900296

7. butyryl-[acyl-carrier protein]:malonyl-[acyl-carrier-protein] C-acyltransferase (decarboxylating) (rxn05346_c0), EC 2.3.1.180
   H+ + Butyryl-ACP + Malonyl-acyl-carrierprotein- => CO2 + 3-Oxohexanoyl-[acp] + ACP  (cytosol)
   Genes: NZ_CP043808_1_105929_107392 or NZ_CP043808_1_1947815_1948801 or NZ_CP043808_1_1949276_1950505 or NZ_CP043808_1_2447651_2446158 or NZ_CP043808_1_2898761_2900296

8. Decanoyl-[acyl-carrier protein]:malonyl-[acyl-carrier-protein] C-acyltransferase (decarboxylating) (rxn05348_c0), EC 2.3.1.180
   H+ + Decanoyl-ACP + Malonyl-acyl-carrierprotein- => CO2 + 3-oxododecanoyl-acp + ACP  (cytosol)
   Genes: NZ_CP043808_1_105929_107392 or NZ_CP043808_1_1947815_1948801 or NZ_CP043808_1_1949276_1950505 or NZ_CP043808_1_2447651_2446158 or NZ_CP043808_1_2898761_2900296

9. hexanoyl-[acyl-carrier protein]:malonyl-[acyl-carrier-protein] C-acyltransferase (decarboxylating) (rxn05350_c0), EC 2.3.1.180
   H+ + Hexanoyl-ACP + Malonyl-acyl-carrierprotein- => CO2 + 3-oxooctanoyl-acp + ACP  (cytosol)
   Genes: NZ_CP043808_1_105929_107392 or NZ_CP043808_1_1947815_1948801 or NZ_CP043808_1_1949276_1950505 or NZ_CP043808_1_2447651_2446158 or NZ_CP043808_1_2898761_2900296

Genes: NZ_CP043808_1_105929_107392, NZ_CP043808_1_1947815_1948801, NZ_CP043808_1_1949276_1950505, NZ_CP043808_1_2447651_2446158, NZ_CP043808_1_2898761_2900296